One subsystem of Homo sapiens (draeger-lab/SBTabEditor), a genome-scale metabolic model of Homo sapiens: 242 reactions.

1. Metabolism (Formation/Degradation) of AlaArgCys
   Alanyl-Arginyl-Cysteine + 2 H2O <=> L-Alanine + L-Arginine + L-Cysteine  (cytosol)

2. Metabolism (Formation/Degradation) of AlaArgGly
   Alanyl-Arginyl-Glycine + 2 H2O <=> L-Alanine + L-Arginine + Glycine  (cytosol)

3. Metabolism (Formation/Degradation) of AlaAsnLeu
   Alanyl-Asparaginyl-Leucine + 2 H2O <=> L-Alanine + L-Asparagine + L-Leucine  (cytosol)

4. Metabolism (Formation/Degradation) of AlaGlyLys
   Alanyl-Glycyl-Lysine + 2 H2O <=> L-Alanine + Glycine + L-Lysine  (cytosol)

5. Metabolism (Formation/Degradation) of AlaHisAla
   Alanyl-Histidyl-Alanine + 2 H2O <=> 2 L-Alanine + L-Histidine  (cytosol)

6. Metabolism (Formation/Degradation) of AlaLysThr
   Alanyl-Lysine-Threonine + 2 H2O <=> L-Alanine + L-Lysine + L-Threonine  (cytosol)

7. Metabolism (Formation/Degradation) of ArgAlaPhe
   Arginyl-Alanine-Phenylalanine + 2 H2O <=> L-Alanine + L-Arginine + L-Phenylalanine  (cytosol)

8. Metabolism (Formation/Degradation) of ArgAlaThr
   Arginyl-Alanyl-Threonine + 2 H2O <=> L-Alanine + L-Arginine + L-Threonine  (cytosol)

9. Metabolism (Formation/Degradation) of AspAlaArg
   Asparaginyl-Alanyl-Arginine + 2 H2O <=> L-Alanine + L-Arginine + L-Aspartate  (cytosol)

10. Metabolism (Formation/Degradation) of GluTrpAla
   Glutamyl-Tryptophanyl-Alanine + 2 H2O <=> L-Alanine + L-Glutamate + L-Tryptophan  (cytosol)

11. Metabolism (Formation/Degradation) of HisGlnAla
   2 H2O + Histidyl-Glutaminyl-Alanine <=> L-Alanine + L-Glutamine + L-Histidine  (cytosol)

12. Metabolism (Formation/Degradation) of HisLysAla
   2 H2O + Histidyl-Lysyl-Alanine <=> L-Alanine + L-Histidine + L-Lysine  (cytosol)

13. Metabolism (Formation/Degradation) of LeuAlaArg
   2 H2O + Leucyl-Alanyl-Arginine <=> L-Alanine + L-Arginine + L-Leucine  (cytosol)

14. Metabolism (Formation/Degradation) of PheLysAla
   2 H2O + Phenylalanyl-Lysyl-Alanine <=> L-Alanine + L-Lysine + L-Phenylalanine  (cytosol)

15. Metabolism (Formation/Degradation) of SerArgAla
   2 H2O + Seryl-Arginyl-Alanine <=> L-Alanine + L-Arginine + L-Serine  (cytosol)

16. Metabolism (Formation/Degradation) of TrpAlaPro
   2 H2O + Tryptophanyl-Alanyl-Proline <=> L-Alanine + L-Proline + L-Tryptophan  (cytosol)

17. Metabolism (Formation/Degradation) of TrpArgAla
   2 H2O + Tryptophanyl-Arginyl-Alanine <=> L-Alanine + L-Arginine + L-Tryptophan  (cytosol)

18. Metabolism (Formation/Degradation) of TyrAla
   H2O + Tyrosyl-Alanine <=> L-Alanine + L-Tyrosine  (cytosol)

19. Metabolism (Formation/Degradation) of TyrAlaPhe
   2 H2O + Tyrosyl-Alaninyl-Phenylalanine <=> L-Alanine + L-Phenylalanine + L-Tyrosine  (cytosol)

20. Metabolism (Formation/Degradation) of ArgLeuPhe
   Arginyl-Leucyl-Phenylalanine + 2 H2O <=> L-Arginine + L-Leucine + L-Phenylalanine  (cytosol)

21. Metabolism (Formation/Degradation) of ArgAlaAla
   D-Alanyl-D-alanine + L-Arginine <=> Arginyl-Alanyl-Alanine + H2O  (cytosol)

22. Metabolism (Formation/Degradation) of ArgArg
   Arginyl-Arginine + H2O <=> 2 L-Arginine  (cytosol)

23. Metabolism (Formation/Degradation) of ArgArgLys
   Arginyl-Arginyl-Lysine + 2 H2O <=> 2 L-Arginine + L-Lysine  (cytosol)

24. Metabolism (Formation/Degradation) of ArgArgMet
   Arginyl-Arginyl-Metheonine + 2 H2O <=> 2 L-Arginine + L-Methionine  (cytosol)

25. Metabolism (Formation/Degradation) of ArgCysGly
   Arginyl-Cystinyl-Glycine + 2 H2O <=> L-Arginine + L-Cysteine + Glycine  (cytosol)

26. Metabolism (Formation/Degradation) of ArgCysSer
   Arginyl-Cystinyl-Serine + 2 H2O <=> L-Arginine + L-Cysteine + L-Serine  (cytosol)

27. Metabolism (Formation/Degradation) of ArgGluGlu
   Arginyl-Glutamyl-Glutamate + 2 H2O <=> L-Arginine + 2 L-Glutamate  (cytosol)

28. Metabolism (Formation/Degradation) of ArgGluPro
   Arginyl-Glutamyl-Proline + 2 H2O <=> L-Arginine + L-Glutamate + L-Proline  (cytosol)

29. Metabolism (Formation/Degradation) of ArgGlyGly
   L-Arginine + Glycylglycine <=> Arginyl-Glycyl-Glycine + H2O  (cytosol)

30. Metabolism (Formation/Degradation) of ArgHisThr
   Arginyl-Histidyl-Threonine + 2 H2O <=> L-Arginine + L-Histidine + L-Threonine  (cytosol)

31. Metabolism (Formation/Degradation) of ArgLysAsp
   Arginyl-Lysyl-Aspartate + 2 H2O <=> L-Arginine + L-Aspartate + L-Lysine  (cytosol)

32. Metabolism (Formation/Degradation) of ArgPheArg
   Arginyl-Phenylalanine-Arginine + 2 H2O <=> 2 L-Arginine + L-Phenylalanine  (cytosol)

33. Metabolism (Formation/Degradation) of ArgProMet
   Arginyl-Prolyl-Methionine + 2 H2O <=> L-Arginine + L-Methionine + L-Proline  (cytosol)

34. Metabolism (Formation/Degradation) of ArgProThr
   Arginyl-Prolyl-Threonine + 2 H2O <=> L-Arginine + L-Proline + L-Threonine  (cytosol)

35. Metabolism (Formation/Degradation) of ArgSerSer
   Arginyl-Seryl-Serine + 2 H2O <=> L-Arginine + 2 L-Serine  (cytosol)

36. Metabolism (Formation/Degradation) of ArgtyrVal
   Argtyrval + 2 H2O <=> L-Arginine + L-Tyrosine + L-Valine  (cytosol)

37. Metabolism (Formation/Degradation) of ArgValCys
   Arginyl-Valyl-Cysteine + 2 H2O <=> L-Arginine + L-Cysteine + L-Valine  (cytosol)

38. Metabolism (Formation/Degradation) of ArgValTrp
   Arginyl-Valyl-Tryptophan + 2 H2O <=> L-Arginine + L-Tryptophan + L-Valine  (cytosol)

39. Metabolism (Formation/Degradation) of AsnAsnArg
   Asparaginyl-Asparaginyl-Arginine + 2 H2O <=> L-Arginine + 2 L-Asparagine  (cytosol)

40. Metabolism (Formation/Degradation) of GluArgLeu
   Glutaminyl-Arginyl-Leucine + 2 H2O <=> L-Arginine + L-Glutamate + L-Leucine  (cytosol)

41. Metabolism (Formation/Degradation) of HisArgCys
   2 H2O + Histidyl-Arginyl-Cysteine <=> L-Arginine + L-Cysteine + L-Histidine  (cytosol)

42. Metabolism (Formation/Degradation) of HisArgSer
   2 H2O + Histidyl-Arginyl-Serine <=> L-Arginine + L-Histidine + L-Serine  (cytosol)

43. Metabolism (Formation/Degradation) of HisPheArg
   2 H2O + Histidyl-Phenylalanyl-Arginine <=> L-Arginine + L-Histidine + L-Phenylalanine  (cytosol)

44. Metabolism (Formation/Degradation) of IleArgIle
   2 H2O + Isoleucyl-Arginyl-Isoleucine <=> L-Arginine + 2 L-Isoleucine  (cytosol)

45. Metabolism (Formation/Degradation) of IleGlyArg
   2 H2O + Isolecyl-Glycyl-Arginine <=> L-Arginine + Glycine + L-Isoleucine  (cytosol)

46. Metabolism (Formation/Degradation) of IleSerArg
   2 H2O + Isolecyl-Seryl-Arginine <=> L-Arginine + L-Isoleucine + L-Serine  (cytosol)

47. Metabolism (Formation/Degradation) of LeuProArg
   2 H2O + Leucyl-Prolyl-Arginine <=> L-Arginine + L-Leucine + L-Proline  (cytosol)

48. Metabolism (Formation/Degradation) of LeuTrpArg
   2 H2O + Leucyl-Tryptophanyl-Arginine <=> L-Arginine + L-Leucine + L-Tryptophan  (cytosol)

49. Metabolism (Formation/Degradation) of LysArgLeu
   2 H2O + H+ + Lysyl-Arginyl-Leucine <=> L-Arginine + L-Leucine + L-Lysine  (cytosol)

50. Metabolism (Formation/Degradation) of LysTrpArg
   2 H2O + Lysyl-Tryptophanyl-Arginine <=> L-Arginine + L-Lysine + L-Tryptophan  (cytosol)

51. Metabolism (Formation/Degradation) of MetArgLeu
   2 H2O + Methionyl-Arginyl-Leucine <=> L-Arginine + L-Leucine + L-Methionine  (cytosol)

52. Metabolism (Formation/Degradation) of MetGlyArg
   2 H2O + Methionyl-Glycyl-Arginine <=> L-Arginine + Glycine + L-Methionine  (cytosol)

53. Metabolism (Formation/Degradation) of MetPheArg
   2 H2O + Methionyl-Phenylalanyl-Arginine <=> L-Arginine + L-Methionine + L-Phenylalanine  (cytosol)

54. Metabolism (Formation/Degradation) of PheProArg
   2 H2O + Phenylalanyl-Prolyl-Arginine <=> L-Arginine + L-Phenylalanine + L-Proline  (cytosol)

55. Metabolism (Formation/Degradation) of ProArgAsp
   2 H2O + Prolyl-Arginyl-Aspartate <=> L-Arginine + L-Aspartate + L-Proline  (cytosol)

56. Metabolism (Formation/Degradation) of ProArgCys
   2 H2O + Prolyl-Arginyl-Cysteine <=> L-Arginine + L-Cysteine + L-Proline  (cytosol)

57. Metabolism (Formation/Degradation) of ProLeuArg
   2 H2O + Prolyl-Leucyl-Arginine <=> L-Arginine + L-Leucine + L-Proline  (cytosol)

58. Metabolism (Formation/Degradation) of ProProArg
   2 H2O + Prolyl-Prolyl-Arginine <=> L-Arginine + 2 L-Proline  (cytosol)

59. Metabolism (Formation/Degradation) of SerArgTrp
   2 H2O + Seryl-Arginyl-Tryptophan <=> L-Arginine + L-Serine + L-Tryptophan  (cytosol)

60. Metabolism (Formation/Degradation) of SerCysArg
   2 H2O + Seryl-Cysteinyl-Arginine <=> L-Arginine + L-Cysteine + L-Serine  (cytosol)

61. Metabolism (Formation/Degradation) of ThrArgtyr
   2 H2O + Threonyl-Arginyl-Tyrosine <=> L-Arginine + L-Threonine + L-Tyrosine  (cytosol)

62. Metabolism (Formation/Degradation) of ThrIleArg
   2 H2O + Threonyl-Isoleucyl-Arginine <=> L-Arginine + L-Isoleucine + L-Threonine  (cytosol)

63. Metabolism (Formation/Degradation) of ThrMetArg
   2 H2O + Threonyl-Methionyl-Arginine <=> L-Arginine + L-Methionine + L-Threonine  (cytosol)

64. Metabolism (Formation/Degradation) of ThrPheArg
   2 H2O + Threonyl-Phenylalanyl-Arginine <=> L-Arginine + L-Phenylalanine + L-Threonine  (cytosol)

65. Metabolism (Formation/Degradation) of ThrSerArg
   2 H2O + Threonyl-Seryl-Arginine <=> L-Arginine + L-Serine + L-Threonine  (cytosol)

66. Metabolism (Formation/Degradation) of ThrThrArg
   2 H2O + Threonyl-Threonyl-Arginine <=> L-Arginine + 2 L-Threonine  (cytosol)

67. Metabolism (Formation/Degradation) of TrpMetArg
   2 H2O + Tryptophanyl-Methionyl-Arginine <=> L-Arginine + L-Methionine + L-Tryptophan  (cytosol)

68. Metabolism (Formation/Degradation) of TyrArgGlu
   2 H2O + Tyrosyl-Arginyl-Glutamate <=> L-Arginine + L-Glutamate + L-Tyrosine  (cytosol)

69. Metabolism (Formation/Degradation) of TyrArgSer
   2 H2O + Tyrosyl-Arginyl-Serine <=> L-Arginine + L-Serine + L-Tyrosine  (cytosol)

70. Metabolism (Formation/Degradation) of TyrAspArg
   2 H2O + Tyrosyl-Aspartyl-Arginine <=> L-Arginine + L-Aspartate + L-Tyrosine  (cytosol)

71. Metabolism (Formation/Degradation) of TyrLeuArg
   2 H2O + Tyrosyl-Leucyl-Arginine <=> L-Arginine + L-Leucine + L-Tyrosine  (cytosol)

72. Metabolism (Formation/Degradation) of ValArgGly
   2 H2O + Valyl-Arginyl-Glycine <=> L-Arginine + Glycine + L-Valine  (cytosol)

73. Metabolism (Formation/Degradation) of ValPheArg
   2 H2O + Valyl-Phenylalanyl-Arginine <=> L-Arginine + L-Phenylalanine + L-Valine  (cytosol)

74. Metabolism (Formation/Degradation) of ValSerArg
   2 H2O + Valyl-Seryl-Arginine <=> L-Arginine + L-Serine + L-Valine  (cytosol)

75. Metabolism (Formation/Degradation) of CysSerMet
   Cystyl-Seryl-Methionine + 2 H2O <=> L-Cysteine + L-Methionine + L-Serine  (cytosol)

76. Metabolism (Formation/Degradation) of AsnCysCys
   Asparaginyl-Cysteinyl-Cysteine + 2 H2O <=> L-Asparagine + 2 L-Cysteine  (cytosol)

77. Metabolism (Formation/Degradation) of AsnMetPro
   Asparaginyl-Methionyl-Proline + 2 H2O <=> L-Asparagine + L-Methionine + L-Proline  (cytosol)

78. Metabolism (Formation/Degradation) of AsnPheAsp
   Asparaginyl-Phenylalanyl-Aspartate + 2 H2O <=> L-Asparagine + L-Aspartate + L-Phenylalanine  (cytosol)

79. Metabolism (Formation/Degradation) of AsnPheCys
   Asparaginyl-Phenylalanyl-Cysteine + 2 H2O <=> L-Asparagine + L-Cysteine + L-Phenylalanine  (cytosol)

80. Metabolism (Formation/Degradation) of AsntyrGly
   Asparaginyl-Tyrosyl-Glycine + 2 H2O <=> L-Asparagine + Glycine + L-Tyrosine  (cytosol)

81. Metabolism (Formation/Degradation) of AsntyrPhe
   Asparaginyl-Tyrosyl-Phenylalanine + 2 H2O <=> L-Asparagine + L-Phenylalanine + L-Tyrosine  (cytosol)

82. Metabolism (Formation/Degradation) of AsntyrThr
   Asparaginyl-Tyrosyl-Threonine + 2 H2O <=> L-Asparagine + L-Threonine + L-Tyrosine  (cytosol)

83. Metabolism (Formation/Degradation) of AspAsnGlu
   Aspartyl-Asparaginyl-Glutamate + 2 H2O <=> L-Asparagine + L-Aspartate + L-Glutamate  (cytosol)

84. Metabolism (Formation/Degradation) of AspValAsn
   Aspartyl-Valyl-Asparagine + 2 H2O <=> L-Asparagine + L-Aspartate + L-Valine  (cytosol)

85. Metabolism (Formation/Degradation) of CysAsnMet
   Cystyl-Asparaginyl-Methionine + 2 H2O <=> L-Asparagine + L-Cysteine + L-Methionine  (cytosol)

86. Metabolism (Formation/Degradation) of CystyrAsn
   Cystyl-Tyrosyl-Asparagine + 2 H2O <=> L-Asparagine + L-Cysteine + L-Tyrosine  (cytosol)

87. Metabolism (Formation/Degradation) of GlnAsnGln
   Glutaminyl-Asparaginyl-Glutamine + 2 H2O <=> L-Asparagine + 2 L-Glutamine  (cytosol)

88. Metabolism (Formation/Degradation) of GluAsnLeu
   Glutaminyl-Asparaginyl-Leucine + 2 H2O <=> L-Asparagine + L-Glutamate + L-Leucine  (cytosol)

89. Metabolism (Formation/Degradation) of GlyHisAsn
   Glycyl-Histidyl-Asparagine + 2 H2O <=> L-Asparagine + Glycine + L-Histidine  (cytosol)

90. Metabolism (Formation/Degradation) of IleAsnHis
   2 H2O + Isoleucyl-Asparaginyl-Histidine <=> L-Asparagine + L-Histidine + L-Isoleucine  (cytosol)

91. Metabolism (Formation/Degradation) of LeuAsnAsp
   2 H2O + Leucyl-Asparaginyl-Aspartate <=> L-Asparagine + L-Aspartate + L-Leucine  (cytosol)

92. Metabolism (Formation/Degradation) of MetAsntyr
   2 H2O + Methionyl-Asparaginyl-Tyrosine <=> L-Asparagine + L-Methionine + L-Tyrosine  (cytosol)

93. Metabolism (Formation/Degradation) of PheAsnMet
   2 H2O + Phenylalanyl-Asparaginyl-Methionine <=> L-Asparagine + L-Methionine + L-Phenylalanine  (cytosol)

94. Metabolism (Formation/Degradation) of PhePheAsn
   2 H2O + Phenylalanyl-Phenylalaninyl-Asparagine <=> L-Asparagine + 2 L-Phenylalanine  (cytosol)

95. Metabolism (Formation/Degradation) of ProAsnCys
   2 H2O + Prolyl-Asparaginyl-Cysteine <=> L-Asparagine + L-Cysteine + L-Proline  (cytosol)

96. Metabolism (Formation/Degradation) of ThrAsntyr
   2 H2O + Threonyl-Asparaginyl-Tyrosine <=> L-Asparagine + L-Threonine + L-Tyrosine  (cytosol)

97. Metabolism (Formation/Degradation) of ValHisAsn
   2 H2O + Valyl-Histidyl-Asparagine <=> L-Asparagine + L-Histidine + L-Valine  (cytosol)

98. Metabolism (Formation/Degradation) of AspHisCys
   Aspartyl-Histidyl-Cysteine + 2 H2O <=> L-Aspartate + L-Cysteine + L-Histidine  (cytosol)

99. Metabolism (Formation/Degradation) of AspGlu
   Aspartyl-Glutamate + H2O <=> L-Aspartate + L-Glutamate  (cytosol)

100. Metabolism (Formation/Degradation) of AspGluPro
   Aspartyl-Glutamyl-Proline + 2 H2O <=> L-Aspartate + L-Glutamate + L-Proline  (cytosol)

101. Metabolism (Formation/Degradation) of AspGluTrp
   Aspartyl-Glutamyl-Tryptophan + 2 H2O <=> L-Aspartate + L-Glutamate + L-Tryptophan  (cytosol)

102. Metabolism (Formation/Degradation) of AspHisPro
   Aspartyl-Histidyl-Proline + 2 H2O <=> L-Aspartate + L-Histidine + L-Proline  (cytosol)

103. Metabolism (Formation/Degradation) of AspLysGlu
   Aspartyl-Lysyl-Glutamate + 2 H2O <=> L-Aspartate + L-Glutamate + L-Lysine  (cytosol)

104. Metabolism (Formation/Degradation) of AspLysHis
   Aspartyl-Lysyl-Histidine + 2 H2O <=> L-Aspartate + L-Histidine + L-Lysine  (cytosol)

105. Metabolism (Formation/Degradation) of AspMetAsp
   Aspartyl-Methionyl-Aspartate + 2 H2O <=> 2 L-Aspartate + L-Methionine  (cytosol)

106. Metabolism (Formation/Degradation) of AspProLys
   Aspartyl-Prolyl-Lysine + 2 H2O <=> L-Aspartate + L-Lysine + L-Proline  (cytosol)

107. Metabolism (Formation/Degradation) of CysAspPhe
   Cystyl-Aspartyl-Phenylalanine + 2 H2O <=> L-Aspartate + L-Cysteine + L-Phenylalanine  (cytosol)

108. Metabolism (Formation/Degradation) of HisAsp
   H2O + Histidyl-Aspartate <=> L-Aspartate + L-Histidine  (cytosol)

109. Metabolism (Formation/Degradation) of IleAsp
   H2O + Isolecyl-Aspartate <=> L-Aspartate + L-Isoleucine  (cytosol)

110. Metabolism (Formation/Degradation) of LeuAspLys
   2 H2O + Leucyl-Aspartyl-Lysine <=> L-Aspartate + L-Leucine + L-Lysine  (cytosol)

111. Metabolism (Formation/Degradation) of PheAsp
   H2O + Phenylalanyl-Aspartate <=> L-Aspartate + L-Phenylalanine  (cytosol)

112. Metabolism (Formation/Degradation) of PheLeuAsp
   2 H2O + Phenylalanyl-Leucyl-Aspartate <=> L-Aspartate + L-Leucine + L-Phenylalanine  (cytosol)

113. Metabolism (Formation/Degradation) of TrpAspAsp
   2 H2O + Tryptophanyl-Aspartyl-Aspartate <=> 2 L-Aspartate + L-Tryptophan  (cytosol)

114. Metabolism (Formation/Degradation) of TrpValAsp
   2 H2O + Tryptophanyl-Valyl-Aspartate <=> L-Aspartate + L-Tryptophan + L-Valine  (cytosol)

115. Metabolism (Formation/Degradation) of TrpGlyAsp
   2 H2O + Tryptophanyl-Glycyl-Aspartate <=> L-Aspartate + Glycine + L-Tryptophan  (cytosol)

116. Metabolism (Formation/Degradation) of GlyHisLys
   Glycyl-Histidyl-Lysine + 2 H2O <=> Glycine + L-Histidine + L-Lysine  (cytosol)

117. Metabolism (Formation/Degradation) of GlyLysCys
   Glycyl-Lysyl-Cysteine + 2 H2O <=> L-Cysteine + Glycine + L-Lysine  (cytosol)

118. Metabolism (Formation/Degradation) of CysCys
   Cystyl-Cysteine + H2O <=> 2 L-Cysteine  (cytosol)

119. Metabolism (Formation/Degradation) of CysGlnMet
   Cystyl-Glutaminyl-Methionine + 2 H2O <=> L-Cysteine + L-Glutamine + L-Methionine  (cytosol)

120. Metabolism (Formation/Degradation) of CysGluHis
   Cystyl-Glutamyl-Histidine + 2 H2O <=> L-Cysteine + L-Glutamate + L-Histidine  (cytosol)

121. Metabolism (Formation/Degradation) of CysGluTrp
   Cystyl-Glutamyl-Tryptophan + 2 H2O <=> L-Cysteine + L-Glutamate + L-Tryptophan  (cytosol)

122. Metabolism (Formation/Degradation) of CysLeuThr
   Cystyl-Leucyl-Threonine + 2 H2O <=> L-Cysteine + L-Leucine + L-Threonine  (cytosol)

123. Metabolism (Formation/Degradation) of HisCysCys
   2 H2O + Histidyl-Cystyl-Cysteine <=> 2 L-Cysteine + L-Histidine  (cytosol)

124. Metabolism (Formation/Degradation) of LysCysHis
   2 H2O + Lysyl-Cysteinyl-Histidine <=> L-Cysteine + L-Histidine + L-Lysine  (cytosol)

125. Metabolism (Formation/Degradation) of ProCys
   H2O + Prolyl-Cysteine <=> L-Cysteine + L-Proline  (cytosol)

126. Metabolism (Formation/Degradation) of TyrCysGly
   2 H2O + Tyrosyl-Cysteinyl-Glycine <=> L-Cysteine + Glycine + L-Tyrosine  (cytosol)

127. Metabolism (Formation/Degradation) of TyrCysThr
   2 H2O + Tyrosyl-Cysteinyl-Threonine <=> L-Cysteine + L-Threonine + L-Tyrosine  (cytosol)

128. Metabolism (Formation/Degradation) of GluThr
   Glutamyl-Threonine + H2O <=> L-Glutamate + L-Threonine  (cytosol)

129. Metabolism (Formation/Degradation) of GlnProGlu
   Glutaminyl-Prolyl-Glutamate + 2 H2O <=> L-Glutamine + L-Glutamate + L-Proline  (cytosol)

130. Metabolism (Formation/Degradation) of GlnHisHis
   Glutaminyl-Histidyl-Histidine + 2 H2O <=> L-Glutamine + 2 L-Histidine  (cytosol)

131. Metabolism (Formation/Degradation) of GlnHisLys
   Glutaminyl-Histidyl-Lysine + 2 H2O <=> L-Glutamine + L-Histidine + L-Lysine  (cytosol)

132. Metabolism (Formation/Degradation) of GlnLysLys
   Glutaminyl-Lysyl-Lysine + 2 H2O <=> L-Glutamine + 2 L-Lysine  (cytosol)

133. Metabolism (Formation/Degradation) of GlnLysTrp
   Glutaminyl-Lysyl-Tryptophan + 2 H2O <=> L-Glutamine + L-Lysine + L-Tryptophan  (cytosol)

134. Metabolism (Formation/Degradation) of GlnTrpGlu
   Glutaminyl-Tryptophanyl-Glutamate + 2 H2O <=> L-Glutamine + L-Glutamate + L-Tryptophan  (cytosol)

135. Metabolism (Formation/Degradation) of GlntyrLeu
   Glutaminyl-Tyrosyl-Leucine + 2 H2O <=> L-Glutamine + L-Leucine + L-Tyrosine  (cytosol)

136. Metabolism (Formation/Degradation) of HisGluGln
   2 H2O + Histidyl-Glutamyl-Glutamine <=> L-Glutamine + L-Glutamate + L-Histidine  (cytosol)

137. Metabolism (Formation/Degradation) of HisMetGln
   2 H2O + Histidyl-Methionyl-Glutamine <=> L-Glutamine + L-Histidine + L-Methionine  (cytosol)

138. Metabolism (Formation/Degradation) of IleGlnGlu
   2 H2O + Isolecyl-Glutaminyl-Glutamate <=> L-Glutamine + L-Glutamate + L-Isoleucine  (cytosol)

139. Metabolism (Formation/Degradation) of LysGlnPhe
   2 H2O + Lysyl-Glutaminyl-Phenylalanine <=> L-Glutamine + L-Lysine + L-Phenylalanine  (cytosol)

140. Metabolism (Formation/Degradation) of MetGlntyr
   2 H2O + Methionyl-Glutaminyl-Tyrosine <=> L-Glutamine + L-Methionine + L-Tyrosine  (cytosol)

141. Metabolism (Formation/Degradation) of PheGlnPhe
   2 H2O + Phenylalanyl-Glutaminyl-Phenylalanine <=> L-Glutamine + 2 L-Phenylalanine  (cytosol)

142. Metabolism (Formation/Degradation) of PhetyrGln
   2 H2O + Phenylalanyl-Tyrosinyl-Glutamine <=> L-Glutamine + L-Phenylalanine + L-Tyrosine  (cytosol)

143. Metabolism (Formation/Degradation) of ProGlnPro
   2 H2O + Prolyl-Glutaminyl-Proline <=> L-Glutamine + 2 L-Proline  (cytosol)

144. Metabolism (Formation/Degradation) of ProValGln
   2 H2O + Prolyl-Valyl-Glutamine <=> L-Glutamine + L-Proline + L-Valine  (cytosol)

145. Metabolism (Formation/Degradation) of ThrGlnGlu
   2 H2O + Threonyl-Glutaminyl-Glutamate <=> L-Glutamine + L-Glutamate + L-Threonine  (cytosol)

146. Metabolism (Formation/Degradation) of ThrGlntyr
   2 H2O + Threonyl-Glutaminyl-Tyrosine <=> L-Glutamine + L-Threonine + L-Tyrosine  (cytosol)

147. Metabolism (Formation/Degradation) of TrpGlnGln
   2 H2O + Tryptophanyl-Glutaminyl-Glutamine <=> 2 L-Glutamine + L-Tryptophan  (cytosol)

148. Metabolism (Formation/Degradation) of TrptyrGln
   2 H2O + Tryptophanyl-Tyrosyl-Glutamine <=> L-Glutamine + L-Tryptophan + L-Tyrosine  (cytosol)

149. Metabolism (Formation/Degradation) of HisTrpHis
   2 H2O + Histidyl-Tryptophanyl-Histidine <=> 2 L-Histidine + L-Tryptophan  (cytosol)

150. Metabolism (Formation/Degradation) of GluMetHis
   Glutamyl-Methioninyl-Histidine + 2 H2O <=> L-Glutamate + L-Histidine + L-Methionine  (cytosol)

151. Metabolism (Formation/Degradation) of GluGlu
   Glutamyl-Glutamate + H2O <=> 2 L-Glutamate  (cytosol)

152. Metabolism (Formation/Degradation) of GluIleLys
   Glutamyl-Isoleucyl-Lysine + 2 H2O <=> L-Glutamate + L-Isoleucine + L-Lysine  (cytosol)

153. Metabolism (Formation/Degradation) of GluLeu
   Glutamyl-Leucine + H2O <=> L-Glutamate + L-Leucine  (cytosol)

154. Metabolism (Formation/Degradation) of GluMet
   Glutamyl-Methionine + H2O <=> L-Glutamate + L-Methionine  (cytosol)

155. Metabolism (Formation/Degradation) of GluThrLys
   Glutamyl-Threonyl-Lysine + 2 H2O <=> L-Glutamate + L-Lysine + L-Threonine  (cytosol)

156. Metabolism (Formation/Degradation) of HisGlu
   H2O + Histidyl-Glutamate <=> L-Glutamate + L-Histidine  (cytosol)

157. Metabolism (Formation/Degradation) of HisLysGlu
   2 H2O + Histidyl-Lysyl-Glutamate <=> L-Glutamate + L-Histidine + L-Lysine  (cytosol)

158. Metabolism (Formation/Degradation) of LysGluGlu
   2 H2O + Lysyl-Glutamyl-Glutamate <=> 2 L-Glutamate + L-Lysine  (cytosol)

159. Metabolism (Formation/Degradation) of ProGluLys
   2 H2O + Prolyl-Glutamatsyl-Lysine <=> L-Glutamate + L-Lysine + L-Proline  (cytosol)

160. Metabolism (Formation/Degradation) of SerGlyGlu
   2 H2O + Seryl-Glycyl-Glutamate <=> L-Glutamate + Glycine + L-Serine  (cytosol)

161. Metabolism (Formation/Degradation) of TrpGluGly
   2 H2O + Tryptophanyl-Glutamyl-Glycine <=> L-Glutamate + Glycine + L-Tryptophan  (cytosol)

162. Metabolism (Formation/Degradation) of TrpGluLeu
   2 H2O + Tryptophanyl-Glutamyl-Leucine <=> L-Glutamate + L-Leucine + L-Tryptophan  (cytosol)

163. Metabolism (Formation/Degradation) of TrpGluPro
   2 H2O + Tryptophanyl-Glutamyl-Proline <=> L-Glutamate + L-Proline + L-Tryptophan  (cytosol)

164. Metabolism (Formation/Degradation) of TrpGlutyr
   2 H2O + Tryptophanyl-Glutamyl-Tyrosine <=> L-Glutamate + L-Tryptophan + L-Tyrosine  (cytosol)

165. Metabolism (Formation/Degradation) of TrpThrGlu
   2 H2O + Tryptophanyl-Threonyl-Glutamate <=> L-Glutamate + L-Threonine + L-Tryptophan  (cytosol)

166. Metabolism (Formation/Degradation) of TyrGlu
   H2O + Tyrosyl-Glutamate <=> L-Glutamate + L-Tyrosine  (cytosol)

167. Metabolism (Formation/Degradation) of GlytyrLys
   Glycyl-Tyrosyl-Lysine + 2 H2O <=> Glycine + L-Lysine + L-Tyrosine  (cytosol)

168. Metabolism (Formation/Degradation) of GlyLysPhe
   Glycyl-Lysyl-Phenylalanine + 2 H2O <=> Glycine + L-Lysine + L-Phenylalanine  (cytosol)

169. Metabolism (Formation/Degradation) of GlyValHis
   Glycyl-Valyl-Histidine + 2 H2O <=> Glycine + L-Histidine + L-Valine  (cytosol)

170. Metabolism (Formation/Degradation) of HisGlyLys
   2 H2O + Histidyl-Lysyl-Lysine <=> Glycine + L-Histidine + L-Lysine  (cytosol)

171. Metabolism (Formation/Degradation) of TrpGlyVal
   2 H2O + Tryptophanyl-Glycyl-Valine <=> Glycine + L-Tryptophan + L-Valine  (cytosol)

172. Metabolism (Formation/Degradation) of IleTrptyr
   2 H2O + Isolecyl-Tryptophanyl-Tyrosine <=> L-Isoleucine + L-Tryptophan + L-Tyrosine  (cytosol)

173. Metabolism (Formation/Degradation) of HisLysIle
   2 H2O + Histidyl-Lysyl-Isoleucine <=> L-Histidine + L-Isoleucine + L-Lysine  (cytosol)

174. Metabolism (Formation/Degradation) of HisHisLys
   2 H2O + Histidyl-Histidyl-Lysine <=> 2 L-Histidine + L-Lysine  (cytosol)

175. Metabolism (Formation/Degradation) of HisLysThr
   2 H2O + Histidyl-Lysyl-Threonine <=> L-Histidine + L-Lysine + L-Threonine  (cytosol)

176. Metabolism (Formation/Degradation) of HisLysVal
   2 H2O + Histidyl-Lysyl-Valine <=> L-Histidine + L-Lysine + L-Valine  (cytosol)

177. Metabolism (Formation/Degradation) of HisMet
   H2O + Histidyl-Methionine <=> L-Histidine + L-Methionine  (cytosol)

178. Metabolism (Formation/Degradation) of HisProLys
   2 H2O + Histidyl-Prolyl-Lysine <=> L-Histidine + L-Lysine + L-Proline  (cytosol)

179. Metabolism (Formation/Degradation) of MetHisLys
   2 H2O + Methionyl-Histidyl-Lysine <=> L-Histidine + L-Lysine + L-Methionine  (cytosol)

180. Metabolism (Formation/Degradation) of PheLeuHis
   2 H2O + Phenylalanyl-Leucyl-Histidine <=> L-Histidine + L-Leucine + L-Phenylalanine  (cytosol)

181. Metabolism (Formation/Degradation) of ProHis
   H2O + Prolyl-Histidine <=> L-Histidine + L-Proline  (cytosol)

182. Metabolism (Formation/Degradation) of ProHistyr
   2 H2O + Prolyl-Histidyl-Tyrosine <=> H+ + L-Histidine + L-Proline + L-Tyrosine  (cytosol)

183. Metabolism (Formation/Degradation) of SerLysHis
   2 H2O + Seryl-Lysyl-Histidine <=> L-Histidine + L-Lysine + L-Serine  (cytosol)

184. Metabolism (Formation/Degradation) of SerTrpHis
   2 H2O + Seryl-Tryptophanyl-Histidine <=> L-Histidine + L-Serine + L-Tryptophan  (cytosol)

185. Metabolism (Formation/Degradation) of ThrHisHis
   2 H2O + Threonyl-Histidinyl-Histidine <=> 2 L-Histidine + L-Threonine  (cytosol)

186. Metabolism (Formation/Degradation) of TrpHisMet
   2 H2O + Tryptophanyl-Histidyl-Methionine <=> L-Histidine + L-Methionine + L-Tryptophan  (cytosol)

187. Metabolism (Formation/Degradation) of MetMetIle
   2 H2O + Methionyl-Methionyl-Isoleucine <=> L-Isoleucine + 2 L-Methionine  (cytosol)

188. Metabolism (Formation/Degradation) of IleProLys
   2 H2O + Isolecyl-Prolyl-Lysine <=> L-Isoleucine + L-Lysine + L-Proline  (cytosol)

189. Metabolism (Formation/Degradation) of LysPheIle
   2 H2O + Lysyl-Phenylalanyl-Isoleucine <=> L-Isoleucine + L-Lysine + L-Phenylalanine  (cytosol)

190. Metabolism (Formation/Degradation) of LystyrIle
   2 H2O + Lysyl-Tyrosyl-Isoleucine <=> L-Isoleucine + L-Lysine + L-Tyrosine  (cytosol)

191. Metabolism (Formation/Degradation) of TrpIleLys
   2 H2O + Tryptophanyl-Isoleucyl-Lysine <=> L-Isoleucine + L-Lysine + L-Tryptophan  (cytosol)

192. Metabolism (Formation/Degradation) of TrpIleTrp
   2 H2O + Tryptophanyl-Isoleucyl-Tryptophan <=> L-Isoleucine + 2 L-Tryptophan  (cytosol)

193. Metabolism (Formation/Degradation) of TrpThrIle
   2 H2O + Tryptophanyl-Threonyl-Isoleucine <=> L-Isoleucine + L-Threonine + L-Tryptophan  (cytosol)

194. Metabolism (Formation/Degradation) of PhePheThr
   2 H2O + Phenylalanyl-Phenylalaninyl-Threonine <=> 2 L-Phenylalanine + L-Threonine  (cytosol)

195. Metabolism (Formation/Degradation) of LysValPhe
   2 H2O + Lysyl-Valyl-Phenylalanine <=> L-Lysine + L-Phenylalanine + L-Valine  (cytosol)

196. Metabolism (Formation/Degradation) of LysLysLys
   2 H2O + Lysyl-Lysyl-Lysine <=> 3 L-Lysine  (cytosol)

197. Metabolism (Formation/Degradation) of LysValTrp
   2 H2O + Lysyl-Valyl-Tryptophan <=> L-Lysine + L-Tryptophan + L-Valine  (cytosol)

198. Metabolism (Formation/Degradation) of PheLysPro
   2 H2O + Phenylalanyl-Lysyl-Proline <=> L-Lysine + L-Phenylalanine + L-Proline  (cytosol)

199. Metabolism (Formation/Degradation) of PheThrLys
   2 H2O + Phenylalanyl-Threonyl-Lysine <=> L-Lysine + L-Phenylalanine + L-Threonine  (cytosol)

200. Metabolism (Formation/Degradation) of PhetyrLys
   2 H2O + Phenylalanyl-Tyrosinyl-Lysine <=> L-Lysine + L-Phenylalanine + L-Tyrosine  (cytosol)

201. Metabolism (Formation/Degradation) of ProLysPro
   2 H2O + Prolyl-Lysyl-Proline <=> L-Lysine + 2 L-Proline  (cytosol)

202. Metabolism (Formation/Degradation) of ProTrpLys
   2 H2O + Prolyl-Tryptophanyl-Lysine <=> L-Lysine + L-Proline + L-Tryptophan  (cytosol)

203. Metabolism (Formation/Degradation) of SerPheLys
   2 H2O + Seryl-Phenylalanyl-Lysine <=> L-Lysine + L-Phenylalanine + L-Serine  (cytosol)

204. Metabolism (Formation/Degradation) of TrpLys
   H2O + Tryptophanyl-Lysine <=> L-Lysine + L-Tryptophan  (cytosol)

205. Metabolism (Formation/Degradation) of ValLystyr
   2 H2O + Valyl-Lysyl-Tyrosine <=> L-Lysine + L-Tyrosine + L-Valine  (cytosol)

206. Metabolism (Formation/Degradation) of Leutyrtyr
   2 H2O + Leucyl-Tyrosyl-Tyrosine <=> L-Leucine + 2 L-Tyrosine  (cytosol)

207. Metabolism (Formation/Degradation) of LeuLeuTrp
   2 H2O + Leucyl-Leucyl-Tryptophan <=> 2 L-Leucine + L-Tryptophan  (cytosol)

208. Metabolism (Formation/Degradation) of LeuPro
   H2O + Leucyl-Proline <=> L-Leucine + L-Proline  (cytosol)

209. Metabolism (Formation/Degradation) of LeuSerTrp
   2 H2O + Leucyl-Seryl-Tryptophan <=> L-Leucine + L-Serine + L-Tryptophan  (cytosol)

210. Metabolism (Formation/Degradation) of LeuTrp
   H2O + Leucyl-Tryptophan <=> L-Leucine + L-Tryptophan  (cytosol)

211. Metabolism (Formation/Degradation) of LeuVal
   H2O + Leucyl-Valine <=> L-Leucine + L-Valine  (cytosol)

212. Metabolism (Formation/Degradation) of PheLeu
   H2O + Phenylalanyl-Leucine <=> L-Leucine + L-Phenylalanine  (cytosol)

213. Metabolism (Formation/Degradation) of PheTrpLeu
   2 H2O + Phenylalanyl-Tryptophanyl-Leucine <=> L-Leucine + L-Phenylalanine + L-Tryptophan  (cytosol)

214. Metabolism (Formation/Degradation) of TrpLeuVal
   2 H2O + Tryptophanyl-Leucyl-Valine <=> L-Leucine + L-Tryptophan + L-Valine  (cytosol)

215. Metabolism (Formation/Degradation) of TrpProLeu
   2 H2O + Tryptophanyl-Prolyl-Leucine <=> L-Leucine + L-Proline + L-Tryptophan  (cytosol)

216. Metabolism (Formation/Degradation) of ValLeuPhe
   2 H2O + Valyl-Leucyl-Phenylalanine <=> L-Leucine + L-Phenylalanine + L-Valine  (cytosol)

217. Metabolism (Formation/Degradation) of MetTrpPhe
   2 H2O + Methionyl-Tryptophanyl-Phenylalanine <=> L-Methionine + L-Phenylalanine + L-Tryptophan  (cytosol)

218. Metabolism (Formation/Degradation) of ThrtyrMet
   2 H2O + Threonyl-Tyrosyl-Methionine <=> L-Methionine + L-Threonine + L-Tyrosine  (cytosol)

219. Metabolism (Formation/Degradation) of TrpMetVal
   2 H2O + Tryptophanyl-Methionyl-Valine <=> L-Methionine + L-Tryptophan + L-Valine  (cytosol)

220. Metabolism (Formation/Degradation) of TyrValMet
   2 H2O + Tyrosyl-Valyl-Methionine <=> L-Methionine + L-Tyrosine + L-Valine  (cytosol)

221. Metabolism (Formation/Degradation) of Phetyr
   H2O + Phenylalanyl-Tyrosine <=> L-Phenylalanine + L-Tyrosine  (cytosol)

222. Metabolism (Formation/Degradation) of PhePhe
   H2O + Phenylalanyl-Phenylalanine <=> 2 L-Phenylalanine  (cytosol)

223. Metabolism (Formation/Degradation) of PheSerTrp
   2 H2O + Phenylalanyl-Seryl-Tryptophan <=> L-Phenylalanine + L-Serine + L-Tryptophan  (cytosol)

224. Metabolism (Formation/Degradation) of ProPhe
   H2O + Prolyl-Phenylalanine <=> L-Phenylalanine + L-Proline  (cytosol)

225. Metabolism (Formation/Degradation) of TrpPhe
   H2O + Tryptophanyl-Phenylalanine <=> L-Phenylalanine + L-Tryptophan  (cytosol)

226. Metabolism (Formation/Degradation) of TyrPhetyr
   2 H2O + Tyrosyl-Phenylalanyl-Tyrosine <=> L-Phenylalanine + 2 L-Tyrosine  (cytosol)

227. Metabolism (Formation/Degradation) of TyrTrpPhe
   2 H2O + Tyrosyl-Tryptophanyl-Phenylalanine <=> L-Phenylalanine + L-Tryptophan + L-Tyrosine  (cytosol)

228. Metabolism (Formation/Degradation) of ValTrpPhe
   2 H2O + Valyl-Tryptophanyl-Phenylalanine <=> L-Phenylalanine + L-Tryptophan + L-Valine  (cytosol)

229. Metabolism (Formation/Degradation) of ProTrpThr
   2 H2O + Prolyl-Tryptophanyl-Threonine <=> L-Proline + L-Threonine + L-Tryptophan  (cytosol)

230. Metabolism (Formation/Degradation) of ProProPro
   2 H2O + Prolyl-Prolyl-Proline <=> 3 L-Proline  (cytosol)

231. Metabolism (Formation/Degradation) of TrpProVal
   2 H2O + Tryptophanyl-Prolyl-Valine <=> L-Proline + L-Tryptophan + L-Valine  (cytosol)

232. Metabolism (Formation/Degradation) of ValProTrp
   2 H2O + Valyl-Prolyl-Tryptophan <=> L-Proline + L-Tryptophan + L-Valine  (cytosol)

233. Metabolism (Formation/Degradation) of TrpGlyLeu
   Glycylleucine + L-Tryptophan <=> H2O + Tryptophanyl-Glycyl-Leucine  (cytosol)

234. Metabolism (Formation/Degradation) of TrpGlyPhe
   Glycylphenylalanine + L-Tryptophan <=> H2O + Tryptophanyl-Glycyl-Phenylalanine  (cytosol)

235. Metabolism (Formation/Degradation) of TrpProGly
   L-Prolinylglycine + L-Tryptophan <=> H2O + H+ + Tryptophanyl-Prolyl-Glycine  (cytosol)

236. Metabolism (Formation/Degradation) of TrpSertyr
   2 H2O + Tryptophanyl-Seryl-Tyrosine <=> L-Serine + L-Tryptophan + L-Tyrosine  (cytosol)

237. Metabolism (Formation/Degradation) of TrpThrtyr
   2 H2O + Tryptophanyl-Threonyl-Tyrosine <=> L-Threonine + L-Tryptophan + L-Tyrosine  (cytosol)

238. Metabolism (Formation/Degradation) of TyrThr
   H2O + Tyrosyl-Threonine <=> L-Threonine + L-Tyrosine  (cytosol)

239. Metabolism (Formation/Degradation) of Trptyrtyr
   2 H2O + Tryptophanyl-Tyrosyl-Tyrosine <=> L-Tryptophan + 2 L-Tyrosine  (cytosol)

240. Metabolism (Formation/Degradation) of ValTrpVal
   2 H2O + Valyl-Tryptophanyl-Valine <=> L-Tryptophan + 2 L-Valine  (cytosol)

241. Metabolism (Formation/Degradation) of ValVal
   H2O + Valyl-Valine <=> 2 L-Valine  (cytosol)

242. Metabolism (Formation/Degradation) of Tyrtyr
   H2O + Tyrosyl-Tyrosine <=> 2 L-Tyrosine  (cytosol)

Subsystem: Peptide metabolism